Path2Models BMID000000140208: Limonene and pinene degradation
Organism: Yersinia pseudotuberculosis serotype O:3 (strain YPIII)
3 reactions and 3 genes.
The model assigns no subsystems; reactions are grouped by the KEGG pathway of their KEGG reaction, so a group may be only a fragment of its pathway. Arrows are two-way because the pipeline did not curate directions.

1. Aldehyde:NAD+ oxidoreductase (MNXR4546_i), EC 1.2.1.3
   H2O + perillyl aldehyde + NAD(+) ⇌ 2 H(+) + NADH(2-) + perillate  (intracellular)
   Genes: YPK_1974

2. trans-2-Methyl-5-isopropylhexa-2,5-dienoyl-CoA hydro-lyase (MNXR4971_i), EC 4.2.1.17
   3-Hydroxy-2,6-dimethyl-5-methylene-heptanoyl-CoA ⇌ trans-2-Methyl-5-isopropylhexa-2,5-dienoyl-CoA + H2O  (intracellular)
   Genes: YPK_1509 or YPK_3933

3. cis-2-Methyl-5-isopropylhexa-2,5-dienoyl-CoA hydro-lyase (MNXR1023_i), EC 4.2.1.17
   3-Hydroxy-2,6-dimethyl-5-methylene-heptanoyl-CoA ⇌ cis-2-Methyl-5-isopropylhexa-2,5-dienoyl-CoA + H2O  (intracellular)
   Genes: YPK_1509 or YPK_3933